One subsystem of AGORA2 Staphylococcus sp HGB0015, a genome-scale metabolic model of Staphylococcus sp HGB0015, version 2.01: 3 reactions and 3 genes.

reaction | equation | compartment | EC | gene rule | PMID
6, 7-Dihydropteridine Reductase | 6,7-dihydrobiopterin + H+ + NADH → NAD+ + 5,6,7,8-tetrahydrobiopterin | cytosol | 1.5.1.34 | HMPREF1208_RS09245 or HMPREF1208_RS09080 | -
GTP Cyclohydrolase I | GTP + H2O → 7,8-dihydroneopterin 3-triphosphate(4-) + Formate + H+ | cytosol | 3.5.4.16 | HMPREF1208_RS00265 | -
NADPH:6, 7-Dihydropteridine Oxidoreductase Ec:1.5.1.34 | 6,7-dihydrobiopterin + H+ + NADPH → NADP+ + 5,6,7,8-tetrahydrobiopterin | cytosol | - | HMPREF1208_RS09080 or HMPREF1208_RS09245 | -

Genes: HMPREF1208_RS09245, HMPREF1208_RS09080, HMPREF1208_RS00265

Subsystem: Tetrahydrobiopterin metabolism